nl1_transposed_filled_constrained (YahyaFarooqi/AntiGEM): Transport, extracellular
Organism: Bacillus subtilis subsp. subtilis str. 168
10 reactions and 17 genes.
The model file names no subsystems; reactions are grouped by the subsystem or pathway that their identifiers have in BiGG, VMH, KEGG or MetaCyc, so a group may be only a fragment of its pathway.

1. Acetate reversible transport via proton symport
   Acetate [extracellular space] + H+ [extracellular space] <-> Acetate [cytosol] + H+ [cytosol]

2. CO2 transporter via diffusion
   CO2 [extracellular space] <-> CO2 [cytosol]

3. Citrate reversible transport via symport
   Citrate [extracellular space] + H+ [extracellular space] <-> Citrate [cytosol] + H+ [cytosol]
   Genes: cimH [BSU38770] or yraO [BSU26860]

4. Glycine reversible transport via proton symport
   Glycine [extracellular space] + H+ [extracellular space] <-> Glycine [cytosol] + H+ [cytosol]

5. H2O transport via diffusion
   H2O [extracellular space] <-> H2O [cytosol]

6. Glycolate transport via proton symport, reversible
   Glycolate [extracellular space] + H+ [extracellular space] <-> Glycolate [cytosol] + H+ [cytosol]
   Genes: lctP [BSU03060] or lutP [BSU34190]

7. O2 transport  diffusion
   O2 [extracellular space] <-> O2 [cytosol]

8. Sodium proton antiporter  HNA is 11
   H+ [extracellular space] + Sodium [cytosol] -> H+ [cytosol] + Sodium [extracellular space]
   Genes: mrpA [BSU31600] or khtU [BSU09850] or mrpB [BSU31610] or mrpC [BSU31620] or mrpD [BSU31630] or mrpE [BSU31640] or mrpF [BSU31650] or mrpG [BSU31660] or nhaC [BSU09680] or nhaK [BSU33420] or kefQ [BSU11640]

9. Ammonia reversible transport
   Ammonium [extracellular space] <-> Ammonium [cytosol]
   Genes: amtB [BSU36510]

10. Phosphate reversible transport via symport
   H+ [extracellular space] + Phosphate [extracellular space] <-> H+ [cytosol] + Phosphate [cytosol]
   Genes: pitB [BSU12840]